KBase model GCF_000024905.1: Folate biosynthesis
Organism: Thermanaerovibrio acidaminovorans DSM 6589
11 reactions and 6 genes.
The model file names no subsystems; reactions are grouped by the subsystem or pathway that their identifiers have in BiGG, VMH, KEGG or MetaCyc, so a group may be only a fragment of its pathway.

1. GTP 8,9-hydrolase, EC 3.5.4.16
   H2O + GTP -> Formamidopyrimidine nucleoside triphosphate  (cytosol)
   Genes: Taci_1269

2. formamidopyrimidine nucleoside triphosphate amidohydrolase, EC 3.5.4.16
   H2O + Formamidopyrimidine nucleoside triphosphate <-> Formate + H+ + 2,5-Diaminopyrimidine nucleoside triphosphate  (cytosol)
   Genes: Taci_1269

3. 2,5-Diaminopyrimidine nucleoside triphosphate mutase, EC 3.5.4.16
   2,5-Diaminopyrimidine nucleoside triphosphate <-> 2,5-Diamino-6-(5'-triphosphoryl-3',4'-trihydroxy-2'-oxopentyl)- amino-4-oxopyrimidine  (cytosol)
   Genes: Taci_1269

4. 2-Amino-4-hydroxy-6-(erythro-1,2,3-trihydroxypropyl) dihydropteridine triphosphate hydrolase, EC 3.5.4.16
   2,5-Diamino-6-(5'-triphosphoryl-3',4'-trihydroxy-2'-oxopentyl)- amino-4-oxopyrimidine -> H2O + 7,8-Dihydroneopterin 3'-triphosphate  (cytosol)
   Genes: Taci_1269

5. 2-Amino-4-hydroxy-6-(erythro-1,2,3-trihydroxypropyl) dihydropteridine triphosphate phosphohydrolase (alkaline optimum), EC 3.1.3.1
   3 H2O + 7,8-Dihydroneopterin 3'-triphosphate -> 3 Phosphate + 3 H+ + Dihydroneopterin  (cytosol)
   Genes: Taci_0198

6. 2-amino-4-hydroxy-6-(D-erythro-1,2,3-trihydroxypropyl)-7,8-dihydropteridine glycolaldehyde-lyase, EC 4.1.2.25
   Dihydroneopterin <-> Glycolaldehyde + 6-hydroxymethyl dihydropterin  (cytosol)
   Genes: Taci_0793

7. ATP:2-amino-4-hydroxy-6-hydroxymethyl-7,8-dihydropteridine 6'-pyrophosphotransferase, EC 2.7.6.3
   ATP + 6-hydroxymethyl dihydropterin <-> AMP + H+ + 2-Amino-4-hydroxy-6-hydroxymethyl-7-8-dihydropteridinediphosphate  (cytosol)
   Genes: Taci_0618

8. 2-amino-4-hydroxy-6-hydroxymethyl-7,8-dihydropteridine-diphosphate:4-aminobenzoate 2-amino-4-hydroxydihydropteridine-6-methenyltransferase, EC 2.5.1.15
   ABEE + 2-Amino-4-hydroxy-6-hydroxymethyl-7-8-dihydropteridinediphosphate -> PPi + H+ + Dihydropteroate  (cytosol)
   Genes: Taci_0619

9. 2-amino-4-hydroxy-6-hydroxymethyl-7,8-dihydropteridine:4-aminobenzoate 2-amino-4-hydroxydihydropteridine-6-methenyltransferase, EC 2.5.1.15
   ABEE + 6-hydroxymethyl dihydropterin <-> H2O + Dihydropteroate  (cytosol)
   Genes: Taci_0619

10. 7,8-dihydropteroate:L-glutamate ligase (ADP-forming), EC 6.3.2.12, 6.3.2.17
   ATP + L-Glutamate + Dihydropteroate -> ADP + Phosphate + H+ + Dihydrofolate  (cytosol)
   Genes: Taci_0949

11. Tetrahydrofolate:L-glutamate gamma-ligase (ADP-forming), EC 6.3.2.17
   ATP + L-Glutamate + Tetrahydrofolate -> ADP + Phosphate + H+ + THF-L-glutamate  (cytosol)
   Genes: Taci_0949

Genes: Taci_0619, Taci_0793, Taci_1269, Taci_0618, Taci_0198, Taci_0949